KBase model GCF_000016645.1: Pentose and glucuronate interconversions
Organism: Flavobacterium johnsoniae UW101
13 reactions and 10 genes.
The model file names no subsystems; reactions are grouped by the subsystem or pathway that their identifiers have in BiGG, VMH, KEGG or MetaCyc, so a group may be only a fragment of its pathway.

1. ATP:D-ribulose 5-phosphotransferase, EC 2.7.1.16, 2.7.1.47
   ATP + D-Ribulose <=> ADP + H+ + D-Ribulose5-phosphate  (cytosol)
   Genes: FJOH_RS05820

2. L-Arabinose aldose-ketose-isomerase, EC 5.3.1.4
   L-Arabinose <=> L-Ribulose  (cytosol)
   Genes: araA

3. ATP:L-ribulose 5-phosphotransferase, EC 2.7.1.16
   ATP + L-Ribulose <=> ADP + H+ + L-ribulose-5-phosphate  (cytosol)
   Genes: FJOH_RS05820

4. L-ribulose-5-phosphate 4-epimerase, EC 5.1.3.4
   L-ribulose-5-phosphate <=> D-Xylulose5-phosphate  (cytosol)
   Genes: FJOH_RS05825

5. ATP:D-xylulose 5-phosphotransferase, EC 2.7.1.17
   ATP + D-Lyxulose <=> ADP + H+ + D-Xylulose5-phosphate  (cytosol)
   Genes: FJOH_RS10425

6. D-xylose aldose-ketose-isomerase, EC 5.3.1.5
   Xylose <=> D-Lyxulose  (cytosol)
   Genes: xylA

7. D-Galacturonate aldose-ketose-isomerase, EC 5.3.1.12
   D-Galacturonate <=> D-Tagaturonate  (cytosol)
   Genes: uxaC

8. D-Altronate:NAD+ 3-oxidoreductase, EC 1.1.1.58
   NAD + D-Altronate <=> NADH + H+ + D-Tagaturonate  (cytosol)
   Genes: FJOH_RS22025

9. D-altronate hydro-lyase (2-dehydro-3-deoxy-D-gluconate-forming), EC 4.2.1.7
   D-Altronate => H2O + 2-keto-3-deoxygluconate  (cytosol)
   Genes: FJOH_RS22020

10. D-Mannonate:NAD+ 5-oxidoreductase, EC 1.1.1.57
   NAD + D-Mannonate <=> NADH + H+ + D-Fructuronate  (cytosol)
   Genes: FJOH_RS21650

11. D-glucuronate aldose-ketose-isomerase, EC 5.3.1.12
   Glucuronate <=> D-Fructuronate  (cytosol)
   Genes: uxaC

12. D-mannonate hydro-lyase, EC 4.2.1.8
   D-Mannonate => H2O + 2-keto-3-deoxygluconate  (cytosol)
   Genes: uxuA and uxuA

13. UTP:alpha-D-glucose-1-phosphate uridylyltransferase, EC 2.7.7.9
   UTP + Glucose-1-phosphate => PPi + UDP-glucose  (cytosol)